Pathway: Taurine and hypotaurine metabolism - Helicobacter pylori UM032
KEGG pathway hpyr00430
Organism: Helicobacter pylori UM032 (Prokaryotes > Bacteria > Campylobacterota > Helicobacter)
The steps and any description are KEGG's general ones. This genome's genes are matched to them by orthology.
Class: Metabolism > Metabolism of other amino acids

Reactions:
* Acetyl-CoA <=> Acetyl phosphate. Acetyl-CoA + Orthophosphate <=> CoA + Acetyl phosphate (R00230, EC 2.3.1.8). Catalysed by phosphate acetyltransferase: K747_06400.
* Taurine => 5-L-Glutamyl-taurine. (5-L-Glutamyl)-peptide + Taurine <=> Peptide + 5-L-Glutamyl-taurine (R01687, EC 2.3.2.2). Catalysed by gamma-glutamyltranspeptidase / glutathione hydrolase: K747_05445.
* L-Alanine <=> Pyruvate. L-Alanine + NAD+ + H2O <=> Pyruvate + Ammonia + NADH + H+ (R00396, EC 1.4.1.1). Catalysed by alanine dehydrogenase: K747_03465.
